. (ModelSEED/MicrobiomeNotebooks): genome-scale metabolic model of Clostridiales bacterium
File Clostridiales-bacterium-VE202-14-MAF-2 in the GitHub repository ModelSEED/MicrobiomeNotebooks.

The model has 1113 reactions, 1079 metabolites and 834 genes. Metabolites by compartment: cytosol 975, extracellular 104.
The model file names no subsystems; reactions are grouped by the subsystem or pathway that their identifiers have in BiGG, VMH, KEGG or MetaCyc, so a group may be only a fragment of its pathway.

Subsystems (reactions, genes):
- Reactions with no subsystem: 254, 216
- Transport: 107, 187
- Exchange and demand reactions: 106, 0
- Purine metabolism: 54, 47
- Pyrimidine metabolism: 38, 28
- Fatty acid biosynthesis: 34, 15
- Porphyrin and chlorophyll metabolism: 31, 23
- Arginine and proline metabolism: 27, 37
- Galactose metabolism: 24, 22
- Glycine, serine and threonine metabolism: 22, 30
- Phenylalanine, tyrosine and tryptophan biosynthesis: 22, 20
- Cysteine and methionine metabolism: 21, 26
- Alanine, aspartate and glutamate metabolism: 18, 28
- Methane metabolism: 16, 6
- Lysine biosynthesis: 16, 11
- Nicotinate and nicotinamide metabolism: 15, 11
- Pentose phosphate pathway: 15, 18
- Pantothenate and CoA biosynthesis: 14, 8
- Glycolysis / Gluconeogenesis: 13, 22
- Terpenoid backbone biosynthesis: 13, 10
- Valine, leucine and isoleucine biosynthesis: 13, 12
- Amino sugar and nucleotide sugar metabolism: 12, 12
- Histidine metabolism: 11, 13
- One carbon pool by folate: 10, 8
- Pentose and glucuronate interconversions: 9, 11
- Glycerophospholipid metabolism: 9, 3
- Starch and sucrose metabolism: 8, 10
- Pyruvate metabolism: 8, 11
- Peptidoglycan biosynthesis: 7, 6
- Citrate cycle (TCA cycle): 7, 5
- Thiamine metabolism: 7, 5
- Folate biosynthesis: 7, 5
- Vitamin B6 metabolism: 7, 5
- Propanoate metabolism: 7, 10
- Streptomycin biosynthesis: 6, 9
- Riboflavin metabolism: 6, 1
- Glyoxylate and dicarboxylate metabolism: 6, 7
- biotin biosynthesis I: 6, 5
- methanofuran biosynthesis: 6, 0
- Fructose and mannose metabolism: 5, 3
- Taurine and hypotaurine metabolism: 4, 2
- Valine, leucine and isoleucine degradation: 4, 2
- Carbon fixation in photosynthetic organisms: 4, 5
- molybdenum cofactor biosynthesis: 4, 5
- archaetidylserine and archaetidylethanolamine biosynthesis: 4, 0
- Phenylalanine metabolism: 3, 8
- Sulfur metabolism: 3, 5
- D-Glutamine and D-glutamate metabolism: 3, 3
- Glycerolipid metabolism: 3, 6
- beta-Alanine metabolism: 3, 3
- Lysine degradation: 3, 0
- Phosphonate and phosphinate metabolism: 2, 2
- Lipoic acid metabolism: 2, 1
- Biotin metabolism: 2, 2
- Glutathione metabolism: 2, 9
- Butanoate metabolism: 2, 3
- adenosylcobalamin biosynthesis II (aerobic): 2, 1
- D-Alanine metabolism: 2, 3
- long-chain fatty acid activation: 2, 1
- Nitrogen metabolism: 2, 0
- coenzyme M biosynthesis I: 2, 0
- archaetidylinositol biosynthesis: 2, 0
- Biosynthesis of siderophore group nonribosomal peptides: 1, 1
- S-adenosyl-L-methionine cycle I: 1, 1
- (aminomethyl)phosphonate degradation: 1, 1
- Steroid hormone biosynthesis: 1, 1
- L-lysine biosynthesis I: 1, 1
- superoxide radicals degradation: 1, 1
- Ubiquinone and other terpenoid-quinone biosynthesis: 1, 4
- rubber biosynthesis: 1, 1
- glycerol degradation V: 1, 3
- ophiobolin F biosynthesis: 1, 1
- Selenocompound metabolism: 1, 1
- Benzoate degradation: 1, 1
- Aminobenzoate degradation: 1, 1
- Lipopolysaccharide biosynthesis: 1, 3
- 9-decynoate biosynthesis: 1, 3
- sedoheptulose bisphosphate bypass: 1, 3
- lactate biosynthesis (archaea): 1, 2
- pyruvate fermentation to acetate and lactate I: 1, 1
- S-methyl-5'-thioadenosine degradation III: 1, 1
- superpathway of branched chain amino acid biosynthesis: 1, 1
- L-ascorbate degradation I (bacterial, anaerobic): 1, 1
- ATP biosynthesis: 1, 16
- thiamine diphosphate biosynthesis I (E. coli): 1, 1
- L-lysine degradation V: 1, 1
- methylerythritol phosphate pathway I: 1, 1
- Entner-Doudoroff pathway III (semi-phosphorylative): 1, 3
- thioredoxin pathway: 1, 2
- thiazole biosynthesis I (facultative anaerobic bacteria): 1, 1
- glycogen degradation I: 1, 2
- thiazole component of thiamine diphosphate biosynthesis I: 1, 4
- tetrahydromethanopterin biosynthesis: 1, 1
- Tryptophan metabolism: 1, 0
- aminopropanol phosphate biosynthesis II: 1, 0
- L-lysine degradation VII: 1, 0
- superpathway of chorismate metabolism: 1, 0
- Tyrosine metabolism: 1, 0

Biomass reaction GramNegativeBiomass: 0.0332 DNA + 0.6256 Protein + 0.2202 mRNA + 0.00548423 CoM + 0.00548423 5-O-({[(2S)-1-{[(1S)-1-carboxylato-4-{[(1S)-1-carboxylato-4-{[(1S)-1,3-dicarboxylatopropyl]amino}-4-oxobutyl]amino}-4-oxobutyl]amino}-1-oxopropan-2-yl]oxy}phosphinato)-1-deoxy-1-(8-hydroxy-2,4-dioxo-2H-pyrimido[4,5-b]quinolin-3-id-10(4H)-yl)-D-ribitol + 0.00548423 Calomide + 0.00548423 HTP + 0.00548423 Tetrahydrofolate + 0.00548423 Acetyl-CoA + 0.00548423 CoA + 0.00548423 NAD + 0.00548423 NADH + 0.00548423 NADP + 0.00548423 NADPH + 0.00548423 Succinyl-CoA + 0.00548423 methanofuran b + 0.00548423 Putrescine + 0.00548423 Spermidine + 0.00548423 ACP + 0.0106068 2,3-bis-O-geranylgeranyl-sn-glycero-1-phosphoethanolamine + 0.0106068 (2S)-2,3-bis{[(3R,7R,11R)-3,7,11,15-tetramethylhexadecyl]oxy}propyl (1S,2R,3S,4S,5R,6R)-2,3,4,6-tetrahydroxy-5-(phosphonatooxy)cyclohexyl phosphate + 0.0106068 2,3-O-diphytanyl-sn-glycero-1-phospho-myo-inositol + 0.0106068 2,3-O-phytanyl-sn-glycero-1-phosphoethanolamine + 0.0106068 (2S,8S,12E,16E,20E)-2-azaniumyl-13,17,21,25-tetramethyl-5-oxido-8-{[(2E,6E,10E)-3,7,11,15-tetramethylhexadeca-2,6,10,14-tetraen-1-yl]oxy}-4,6,10-trioxa-5-phosphahexacosa-12,16,20,24-tetraen-1-oate 5-oxide + 0.0106068 (2S,8S,13R,17R,21R)-2-azaniumyl-13,17,21,25-tetramethyl-5-oxido-8-{[(3R,7R,11R)-3,7,11,15-tetramethylhexadecyl]oxy}-4,6,10-trioxa-5-phosphahexacosan-1-oate 5-oxide + 0.00432681 UDP-glucose + 0.00432681 UDP-galactose + 0.00432681 UDP-N-acetyl-D-galactosamine + 0.00432681 UDPglucuronate + 40 ATP + 40 H2O => 0.00548423 Dimethylbenzimidazole + 0.00548423 Cobinamide + 39.9945 ADP + 0.00548423 apo-ACP + 39.9945 Phosphate + 40 H+ + Biomass